# Cardiolipin Biosynthesis CL(13:0/20:0/i-20:0/i-24:0) (SMP0623095)

Organism: Rattus norvegicus
Category: Metabolite Pathway / Metabolic
Propagated by homology from SMP0195879

## Summary
Cardiolipin (CL) is an important component of the inner mitochondrial membrane where it constitutes about 20% of the total lipid composition. It is essential for the optimal function of numerous enzymes that are involved in mitochondrial energy metabolism (Wikipedia). Cardiolipin biosynthesis occurs mainly in the mitochondria, but there also exists an alternative synthesis route for CDP-diacylglycerol that takes place in the endoplasmic reticulum. This second route may supplement this pathway. All membrane-localized enzymes are coloured dark green in the image. First, dihydroxyacetone phosphate (or glycerone phosphate) from glycolysis is used by the cytosolic enzyme glycerol-3-phosphate dehydrogenase [NAD(+)] to synthesize sn-glycerol 3-phosphate. Second, the mitochondrial outer membrane enzyme glycerol-3-phosphate acyltransferase esterifies an acyl-group to the sn-1 position of sn-glycerol 3-phosphate to form 1-acyl-sn-glycerol 3-phosphate (lysophosphatidic acid or LPA). Third, the enzyme 1-acyl-sn-glycerol-3-phosphate acyltransferase converts LPA into phosphatidic acid (PA or 1,2-diacyl-sn-glycerol 3-phosphate) by esterifying an acyl-group to the sn-2 position of the glycerol backbone. PA is then transferred to the inner mitochondrial membrane to continue cardiolipin synthesis. Fourth, magnesium-dependent phosphatidate cytidylyltransferase catalyzes the conversion of PA into CDP-diacylglycerol. Fifth, CDP-diacylglycerol--glycerol-3-phosphate 3-phosphatidyltransferase synthesizes phosphatidylglycerophosphate (PGP). Sixth, phosphatidylglycerophosphatase and protein-tyrosine phosphatase dephosphorylates PGP to form phosphatidylglycerol (PG). Last, cardiolipin synthase catalyzes the synthesis of cardiolipin by transferring a phosphatidyl group from a second CDP-diacylglycerol to PG. It requires a divalent metal cation cofactor.

## References
PMID 15057822, PMID 22673903, PMID 15489334, PMID 15632090